1950234.0 (lanl/friendlyNets): Pentose and glucuronate interconversions
Organism: Caryophanales bacterium UBA1106
8 reactions and 7 genes.
The model file names no subsystems; reactions are grouped by the subsystem or pathway that their identifiers have in BiGG, VMH, KEGG or MetaCyc, so a group may be only a fragment of its pathway.

- D-Lyxulose + ATP => D-Xylulose5-phosphate + ADP + H+ in the cytosol. ATP:D-xylulose 5-phosphotransferase (EC 2.7.1.17), encoded by MCI7213500.1.
- D-Galacturonate <=> D-Tagaturonate in the cytosol. D-Galacturonate aldose-ketose-isomerase (EC 5.3.1.12), encoded by MCI7212788.1 or MCI7213427.1.
- galacturonate <=> D-Tagaturonate in the cytosol. D-Galacturonate aldose-ketose-isomerase (EC 5.3.1.12), encoded by MCI7212788.1 or MCI7213427.1.
- L-Lyxulose + ATP => L-Xylulose 1-phosphate + ADP + H+ in the cytosol. ATP:L-xylulose 1-phosphotransferase (EC 2.7.1.5), encoded by MCI7213233.1.
- D-Mannonate + NAD <=> D-Fructuronate + NADH + H+ in the cytosol. D-Mannonate:NAD+ 5-oxidoreductase (EC 1.1.1.57), encoded by MCI7213394.1.
- Glucuronate <=> D-Fructuronate in the cytosol. D-glucuronate aldose-ketose-isomerase (EC 5.3.1.12), encoded by MCI7212788.1 or MCI7213427.1.
- D-Mannonate => H2O + 2-keto-3-deoxygluconate in the cytosol. D-mannonate hydro-lyase (EC 4.2.1.8), encoded by MCI7212789.1.
- L-Lyxulose <=> L-Lyxose in the cytosol. L-lyxose aldose-ketose-isomerase (EC 5.3.1.-), encoded by MCI7213461.1.